Leukotriene metabolism in Homo sapiens
Subsystem of blankName (saracardoso/Metabolic_Models), a genome-scale metabolic model of Homo sapiens. It holds 169 reactions and 205 genes.

reaction | equation | compartment | EC | gene rule | PMID
MAR01084 | H+ + leukotriene C4 → 5-L-gamma-glutamyl + LTD4 | extracellular | 2.3.2.2 | GGT5 or GGT1 or GGTLC2 or GGT7 or GGT2P or GGTLC1 or GGT6 | 6122208 Closed in the default model.
MAR01085 | H2O + LTD4 → glycine + leukotriene E4 | extracellular | 3.4.13.19 | DPEP1 or DPEP3 or DPEP2 | 3563417, 6293969 Closed in the default model.
MAR01088 | CoA + H+ + N-acetyl-LTE4 ⇌ acetyl-CoA + leukotriene E4 | cytosol | 2.3.1.- | ZDHHC6 or HHAT or LPCAT2 or NAT14 or SH3GLB1 or ZDHHC8 or PNPLA3 or NAA10 or PORCN or ZDHHC15 or PLA2G15 or ZDHHC2 or YKT6 or NAT9 or NAA40 or LPCAT3 or NAA50 or NAA60 or LPGAT1 or MBOAT7 or PLAAT2 or NAT10 or ZDHHC4 or ESCO1 or MBOAT2 or NAT8 or LIPT1 or LPCAT1 or ZDHHC7 or ZDHHC5 or ZDHHC1 or ZDHHC12 or ZDHHC3 or ZDHHC19 or NAT16 or ZDHHC16 or ESCO2 or MBOAT1 or LCLAT1 or NAA20 or ZDHHC24 or ZDHHC14 or ZDHHC21 or LPCAT4 or ZDHHC13 or ZDHHC22 or MBOAT4 or ZDHHC20 or DGAT2L6 or ZDHHC23 or SATL1 or ZDHHC17 or ZDHHC9 or ZDHHC11 or GLYATL3 or ZDHHC18 or ZDHHC11B or NAA80 | 9870464, 9755286, 10833489, 9526099
MAR01087 | H+ + leukotriene E4 → 11-trans-LTE4 | cytosol | - | - | -
MAR01091 | CoA + H+ + N-acetyl-LTE4 ⇌ acetyl-CoA + leukotriene E4 | nucleus | 2.3.1.- | ZDHHC6 or HHAT or LPCAT2 or NAT14 or SH3GLB1 or ZDHHC8 or PNPLA3 or NAA10 or PORCN or ZDHHC15 or PLA2G15 or ZDHHC2 or YKT6 or NAT9 or NAA40 or LPCAT3 or NAA50 or NAA60 or LPGAT1 or MBOAT7 or PLAAT2 or NAT10 or ZDHHC4 or ESCO1 or MBOAT2 or NAT8 or LIPT1 or LPCAT1 or ZDHHC7 or ZDHHC5 or ZDHHC1 or ZDHHC12 or ZDHHC3 or ZDHHC19 or NAT16 or ZDHHC16 or ESCO2 or MBOAT1 or LCLAT1 or NAA20 or ZDHHC24 or ZDHHC14 or ZDHHC21 or LPCAT4 or ZDHHC13 or ZDHHC22 or MBOAT4 or ZDHHC20 or DGAT2L6 or ZDHHC23 or SATL1 or ZDHHC17 or ZDHHC9 or ZDHHC11 or GLYATL3 or ZDHHC18 or ZDHHC11B or NAA80 | 9870464, 9755286, 10833489, 9526099
MAR01093 | 5,6-epoxytetraene + H2O + NADP+ ⇌ H+ + leukotriene A4 + NADPH + O2 | cytosol | 1.13.11.31, 1.13.11.34 | ALOX5 or ALOX12 | 10224163, 9870464, 11323741
MAR01080 | H2O + leukotriene A4 → leukotriene B4 | cytosol | 3.3.2.6, 3.4.11.6 | LTA4H or RNPEP | 6490615, 2995393
MAR01100 | leukotriene B4 + NAD+ → 12-keto-LTB4 + H+ + NADH | cytosol | 1.1.1.184 | DHRS4 or CBR1 or CBR3 | 9862787, 11368003, 9799565
MAR01107 | 12-keto-LTB4 + H+ + NADPH + O2 → 12-oxo-20-hydroxy-LTB4 + H2O + NADP+ | cytosol | 1.14.13.30 | CYP4F11 or CYP4F22 or CYP4F2 or CYP4F8 or CYP4F3 | 9799565, 9862787, 11368003
MAR01109 | 12-oxo-20-hydroxy-LTB4 + H+ + NADPH + O2 → 12-oxo-20-dihydroxy-LTB4 + H2O + NADP+ | cytosol | 1.14.13.30 | CYP4F11 or CYP4F22 or CYP4F2 or CYP4F8 or CYP4F3 | 9799565, 9862787, 11368003
MAR01111 | 12-oxo-20-dihydroxy-LTB4 + H+ + NADPH + O2 → 12-oxo-20-trihydroxy-LTB4 + H2O + NADP+ | cytosol | 1.14.13.30 | CYP4F11 or CYP4F22 or CYP4F2 or CYP4F8 or CYP4F3 | 9799565, 9862787, 11368003
MAR01114 | 12-oxo-20-carboxy-LTB4 + H+ + H2O ⇌ 12-oxo-20-trihydroxy-LTB4 | cytosol | - | - | 9799565, 9862787, 11368003
MAR01113 | 12,20-dioxo-LTB4 + H2O ⇌ 12-oxo-20-dihydroxy-LTB4 | cytosol | - | - | 9799565, 9862787, 11368003
MAR01119 | 12-keto-LTB4 + GSH ⇌ 12-oxo-c-LTB3 | cytosol | 2.5.1.18 | MGST1 or GSTO2 or GSTP1 or MGST2 or GSTT2 or GSTZ1 or GSTT2B or GSTM1 or GSTM5 or GSTM3 or MGST3 or PTGES or GSTO1 or HPGDS or GSTM4 or GSTA4 or GSTA3 or GSTA5 or GSTK1 or GSTM2 or GSTA1 or GSTA2 | 8244977
MAR01123 | 10,11-dihydro-12R-hydroxy-LTC4 + NADP+ ⇌ 12-oxo-c-LTB3 + H+ + NADPH | cytosol | 1.1.1.184 | DHRS4 or CBR1 or CBR3 | 8244977
MAR01228 | 12-keto-LTB4 + H+ + NADH → 10,11-dihydro-12-oxo-LTB4 + NAD+ | cytosol | 1.3.1.- | PTGR1 or HSD17B12 or TECRL | 9862787, 8244977
MAR01231 | 10,11-dihydro-12-oxo-LTB4 + H+ + NADPH → 10,11-dihydro-LTB4 + NADP+ | cytosol | 1.1.1.184 | DHRS4 or CBR1 or CBR3 | 9862787, 8244977
MAR01234 | 10,11-dihydro-LTB4 + H+ + NADPH + O2 → 20-OH-10,11-dihydro-LTB4 + H2O + NADP+ | cytosol | 1.14.13.30 | CYP4F11 or CYP4F22 or CYP4F2 or CYP4F8 or CYP4F3 | 9862787, 8244977 Closed in the default model.
MAR01236 | 20-OH-10,11-dihydro-LTB4 + H+ + NADPH + O2 → 10,11-dihydro-20-dihydroxy-LTB4 + H2O + NADP+ | cytosol | 1.14.13.30 | CYP4F11 or CYP4F22 or CYP4F2 or CYP4F8 or CYP4F3 | 9862787, 8244977
MAR01238 | 10,11-dihydro-20-dihydroxy-LTB4 + H+ + NADPH + O2 → 10,11-dihydro-20-trihydroxy-LTB4 + H2O + NADP+ | cytosol | 1.14.13.30 | CYP4F11 or CYP4F22 or CYP4F2 or CYP4F8 or CYP4F3 | 9862787, 8244977
MAR01241 | 10,11-dihydro-20-trihydroxy-LTB4 ⇌ 20-COOH-10,11-dihydro-LTB4 + H+ + H2O | cytosol | - | - | -
MAR01244 | 20-COOH-10,11-dihydro-LTB4 + NADP+ → 20-COOH-LTB4 + H+ + NADPH | cytosol | 1.1.1.184 | DHRS4 or CBR1 or CBR3 | 9862787, 8847485
MAR01132 | 20-COOH-LTB4 + 2 H+ + NADH ⇌ 20-oxo-LTB4 + H2O + NAD+ | cytosol | 1.2.1.3 | ALDH3A2 or ALDH2 or ALDH1B1 or ALDH9A1 or ALDH7A1 | 9799565, 9862787, 11368003
MAR01129 | 20-OH-LTB4 + NAD+ ⇌ 20-oxo-LTB4 + H+ + NADH | cytosol | 1.1.1.1 | ADHFE1 or ADH6 or ADH1A or ADH7 or ADH1B or ADH5 or ADH4 or ADH1C | 9862787, 11368003, 9799565
MAR01248 | 20-COOH-LTB4 + ATP + CoA → 20-CoA-20-oxo-LTB4 + AMP + PPi | cytosol | 6.2.1.3 | ACSL4 or ACSBG1 or ACSL3 or ACSBG2 or SLC27A2 or ACSL1 or ACSL6 or ACSL5 or MEIKIN | 9784915 Closed in the default model.
MAR01263 | 10,11-dihydro-LTB4-CoA + AMP + PPi ⇌ 10,11-dihydro-LTB4 + ATP + CoA | cytosol | 6.2.1.3 | ACSL4 or ACSBG1 or ACSL3 or ACSBG2 or SLC27A2 or ACSL1 or ACSL6 or ACSL5 or MEIKIN | 9784915
MAR01280 | 10,11-dihydro-12-epi-LTB4 + NADP+ ⇌ 10,11-dihydro-12-oxo-LTB4 + H+ + NADPH | cytosol | 1.1.1.184 | DHRS4 or CBR1 or CBR3 | -
MAR01126 | H+ + leukotriene B4 + NADPH + O2 → 20-OH-LTB4 + H2O + NADP+ | cytosol | 1.14.13.30 | CYP4F11 or CYP4F22 or CYP4F2 or CYP4F8 or CYP4F3 | -
MAR01137 | 20-OH-LTB4 + H+ + NADPH + O2 → 20-dihydroxy-LTB4 + H2O + NADP+ | cytosol | 1.14.13.30 | CYP4F11 or CYP4F22 or CYP4F2 or CYP4F8 or CYP4F3 | 9799565, 9862787, 11368003
MAR01139 | 20-dihydroxy-LTB4 + H+ + NADPH + O2 → 20-trihydroxy-LTB4 + H2O + NADP+ | cytosol | 1.14.13.30 | CYP4F11 or CYP4F22 or CYP4F2 or CYP4F8 or CYP4F3 | 9799565, 9862787, 11368003
MAR01081 | GSH + leukotriene A4 → leukotriene C4 | cytosol | 4.4.1.20 | LTC4S | 8052639, 7937884
MAR04796 | H2O + leukotriene C4 → glutamate + LTD4 | cytosol | 2.3.2.2 | GGT5 or GGT1 or GGTLC2 or GGT7 or GGT2P or GGT6 or GGTLC3 | 1968061 Closed in the default model.
MAR01092 | H2O + leukotriene A4 → 12-epi-LTB4 | cytosol | - | - | -
MAR01096 | H+ + leukotriene A4 + NADPH + O2 → 5,6-epoxytetraene + H2O + NADP+ | nucleus | 1.13.11.31, 1.13.11.34 | ALOX5 or ALOX12 | 10224163, 9870464, 11323741
MAR01098 | 13,14-dihydro-15-oxo-lipoxin A4 + NADP+ ⇌ 15-oxo-lipoxin A4 + H+ + NADPH | cytosol | 1.1.1.- | HSD17B14 or HSD3B7 or DHRS2 or HTATIP2 or RDH10 or MDH1B or RDH12 or CBR4 or CTBP1 or RDH13 or BDH2 or HSD11B1L or SDR9C7 or SDR16C5 or HSD11B2 or SDR42E2 or SDR42E1 or WWOX or AKR1C1 or ADH5 or AKR1B10 or HSD17B11 or AKR1C4 or HSD17B8 or AKR1B15 or RDH14 | 10837478
MAR01097 | 15-oxo-lipoxin A4 + H+ + NADH ⇌ lipoxin A4 + NAD+ | cytosol | 1.1.1.141 | HPGD | -
MAR01099 | 13,14-dihydro-15-oxo-lipoxin A4 + H+ + NADPH ⇌ 13,14-dihydro-lipoxin A4 + NADP+ | cytosol | 1.1.1.141 | HPGD | -
MAR01101 | leukotriene B4 + NAD+ → 12-keto-LTB4 + H+ + NADH | mitochondria | 1.1.1.184 | DHRS4 or CBR1 or CBR3 | 9862787, 11368003, 9799565
MAR01120 | 12-keto-LTB4 + GSH ⇌ 12-oxo-c-LTB3 | mitochondria | 2.5.1.18 | MGST1 or GSTO2 or GSTP1 or MGST2 or GSTT2 or GSTZ1 or GSTT2B or GSTM1 or GSTM5 or GSTM3 or MGST3 or PTGES or GSTO1 or HPGDS or GSTM4 or GSTA4 or GSTA3 or GSTA5 or GSTK1 or GSTM2 or GSTA1 or GSTA2 | 8244977
MAR01124 | 10,11-dihydro-12R-hydroxy-LTC4 + NADP+ ⇌ 12-oxo-c-LTB3 + H+ + NADPH | mitochondria | 1.1.1.184 | DHRS4 or CBR1 or CBR3 | 8244977
MAR01229 | 12-keto-LTB4 + H+ + NADH → 10,11-dihydro-12-oxo-LTB4 + NAD+ | mitochondria | 1.3.1.- | PTGR1 or HSD17B12 or TECRL | 9862787, 8244977
MAR01232 | 10,11-dihydro-12-oxo-LTB4 + H+ + NADPH → 10,11-dihydro-LTB4 + NADP+ | mitochondria | 1.1.1.184 | DHRS4 or CBR1 or CBR3 | 9862787, 8244977
MAR01264 | 10,11-dihydro-LTB4-CoA + AMP + PPi ⇌ 10,11-dihydro-LTB4 + ATP + CoA | mitochondria | 6.2.1.3 | ACSL4 or ACSBG1 or ACSL3 or ACSBG2 or SLC27A2 or ACSL1 or ACSL6 or ACSL5 or MEIKIN | 9784915
MAR01281 | 10,11-dihydro-12-epi-LTB4 + NADP+ ⇌ 10,11-dihydro-12-oxo-LTB4 + H+ + NADPH | mitochondria | 1.1.1.184 | DHRS4 or CBR1 or CBR3 | -
MAR01102 | leukotriene B4 + NADP+ → 12-keto-LTB4 + H+ + NADPH | mitochondria | 1.1.1.184 | DHRS4 or CBR1 or CBR3 | 7929234, 1326548
MAR01103 | leukotriene B4 + NAD+ → 12-keto-LTB4 + H+ + NADH | endoplasmic reticulum | 1.1.1.184 | DHRS4 or CBR1 or CBR3 | 9862787, 11368003, 9799565
MAR01108 | 12-keto-LTB4 + H+ + NADPH + O2 → 12-oxo-20-hydroxy-LTB4 + H2O + NADP+ | endoplasmic reticulum | 1.14.13.30 | CYP4F11 or CYP4F22 or CYP4F2 or CYP4F8 or CYP4F3 | 9799565, 9862787, 11368003
MAR01110 | 12-oxo-20-hydroxy-LTB4 + H+ + NADPH + O2 → 12-oxo-20-dihydroxy-LTB4 + H2O + NADP+ | endoplasmic reticulum | 1.14.13.30 | CYP4F11 or CYP4F22 or CYP4F2 or CYP4F8 or CYP4F3 | 9799565, 9862787, 11368003
MAR01112 | 12-oxo-20-dihydroxy-LTB4 + H+ + NADPH + O2 → 12-oxo-20-trihydroxy-LTB4 + H2O + NADP+ | endoplasmic reticulum | 1.14.13.30 | CYP4F11 or CYP4F22 or CYP4F2 or CYP4F8 or CYP4F3 | 9799565, 9862787, 11368003
MAR01115 | 12-oxo-20-carboxy-LTB4 + H+ + H2O ⇌ 12-oxo-20-trihydroxy-LTB4 | endoplasmic reticulum | - | - | 9799565, 9862787, 11368003
MAR01121 | 12-keto-LTB4 + GSH ⇌ 12-oxo-c-LTB3 | endoplasmic reticulum | 2.5.1.18 | MGST1 or GSTO2 or GSTP1 or MGST2 or GSTT2 or GSTZ1 or GSTT2B or GSTM1 or GSTM5 or GSTM3 or MGST3 or PTGES or GSTO1 or HPGDS or GSTM4 or GSTA4 or GSTA3 or GSTA5 or GSTK1 or GSTM2 or GSTA1 or GSTA2 | 8244977
MAR01105 | leukotriene B4 + NADP+ → 12-keto-LTB4 + H+ + NADPH | peroxisome | 1.1.1.184 | DHRS4 or CBR1 or CBR3 | 7929234, 1326548
MAR01122 | 12-keto-LTB4 + GSH ⇌ 12-oxo-c-LTB3 | peroxisome | 2.5.1.18 | MGST1 or GSTO2 or GSTP1 or MGST2 or GSTT2 or GSTZ1 or GSTT2B or GSTM1 or GSTM5 or GSTM3 or MGST3 or PTGES or GSTO1 or HPGDS or GSTM4 or GSTA4 or GSTA3 or GSTA5 or GSTK1 or GSTM2 or GSTA1 or GSTA2 | 8244977
MAR01125 | 10,11-dihydro-12R-hydroxy-LTC4 + NADP+ ⇌ 12-oxo-c-LTB3 + H+ + NADPH | peroxisome | 1.1.1.184 | DHRS4 or CBR1 or CBR3 | 8244977
MAR01230 | 12-keto-LTB4 + H+ + NADH → 10,11-dihydro-12-oxo-LTB4 + NAD+ | peroxisome | 1.3.1.- | PTGR1 or HSD17B12 or TECRL | 9862787, 8244977
MAR01233 | 10,11-dihydro-12-oxo-LTB4 + H+ + NADPH → 10,11-dihydro-LTB4 + NADP+ | peroxisome | 1.1.1.184 | DHRS4 or CBR1 or CBR3 | 9862787, 8244977
MAR01266 | 10,11-dihydro-LTB4-CoA + AMP + PPi ⇌ 10,11-dihydro-LTB4 + ATP + CoA | peroxisome | 6.2.1.3 | ACSL4 or ACSBG1 or ACSL3 or ACSBG2 or SLC27A2 or ACSL1 or ACSL6 or ACSL5 or MEIKIN | 9784915
MAR01282 | 10,11-dihydro-12-epi-LTB4 + NADP+ ⇌ 10,11-dihydro-12-oxo-LTB4 + H+ + NADPH | peroxisome | 1.1.1.184 | DHRS4 or CBR1 or CBR3 | -
MAR01106 | leukotriene B4 + NAD+ → 12-keto-LTB4 + H+ + NADH | peroxisome | 1.1.1.184 | DHRS4 or CBR1 or CBR3 | 9862787, 11368003, 9799565
MAR01116 | 12-oxo-10,11-dihydro-20-COOH-LTB4 + NADP+ ⇌ 12-oxo-20-carboxy-LTB4 + H+ + NADPH | cytosol | 1.1.1.184 | DHRS4 or CBR1 or CBR3 | 8244977, 9862787
MAR01117 | 12-oxo-10,11-dihydro-20-COOH-LTB4 + NADP+ ⇌ 12-oxo-20-carboxy-LTB4 + H+ + NADPH | endoplasmic reticulum | 1.1.1.184 | DHRS4 or CBR1 or CBR3 | 8244977, 9862787
MAR01127 | H+ + leukotriene B4 + NADPH + O2 → 20-OH-LTB4 + H2O + NADP+ | mitochondria | 1.14.13.30 | CYP4F11 or CYP4F22 or CYP4F2 or CYP4F8 or CYP4F3 | -
MAR01130 | 20-OH-LTB4 + NAD+ ⇌ 20-oxo-LTB4 + H+ + NADH | mitochondria | 1.1.1.1 | ADHFE1 or ADH6 or ADH1A or ADH7 or ADH1B or ADH5 or ADH4 or ADH1C | 9862787, 11368003, 9799565
MAR01133 | 20-COOH-LTB4 + 2 H+ + NADH ⇌ 20-oxo-LTB4 + H2O + NAD+ | mitochondria | 1.2.1.3 | ALDH3A2 or ALDH2 or ALDH1B1 or ALDH9A1 or ALDH7A1 | 9799565, 9862787, 11368003
MAR01128 | H+ + leukotriene B4 + NADPH + O2 → 20-OH-LTB4 + H2O + NADP+ | endoplasmic reticulum | 1.14.13.30 | CYP4F11 or CYP4F22 or CYP4F2 or CYP4F8 or CYP4F3 | - Closed in the default model.
MAR01131 | 20-OH-LTB4 + NAD+ ⇌ 20-oxo-LTB4 + H+ + NADH | endoplasmic reticulum | 1.1.1.1 | ADHFE1 or ADH6 or ADH1A or ADH7 or ADH1B or ADH5 or ADH4 or ADH1C | 9862787, 11368003, 9799565
MAR01134 | 20-COOH-LTB4 + 2 H+ + NADH ⇌ 20-oxo-LTB4 + H2O + NAD+ | endoplasmic reticulum | 1.2.1.3 | ALDH3A2 or ALDH2 or ALDH1B1 or ALDH9A1 or ALDH7A1 | 9799565, 9862787, 11368003
MAR01138 | 20-OH-LTB4 + H+ + NADPH + O2 → 20-dihydroxy-LTB4 + H2O + NADP+ | endoplasmic reticulum | 1.14.13.30 | CYP4F11 or CYP4F22 or CYP4F2 or CYP4F8 or CYP4F3 | 9799565, 9862787, 11368003 Closed in the default model.
MAR01136 | 20-dihydroxy-LTB4 → 20-oxo-LTB4 + H2O | endoplasmic reticulum | - | - | 9799565, 9862787, 11368003 Closed in the default model.
MAR01140 | 20-dihydroxy-LTB4 + H+ + NADPH + O2 → 20-trihydroxy-LTB4 + H2O + NADP+ | endoplasmic reticulum | 1.14.13.30 | CYP4F11 or CYP4F22 or CYP4F2 or CYP4F8 or CYP4F3 | 9799565, 9862787, 11368003 Closed in the default model.
MAR01142 | 20-COOH-LTB4 + H+ + H2O → 20-trihydroxy-LTB4 | endoplasmic reticulum | - | - | 9799565, 9862787, 11368003 Closed in the default model.
MAR01146 | 5-oxo-6-trans-LTB4 + H+ + NADPH ⇌ 6-trans-LTB4 + NADP+ | cytosol | 1.1.1.184 | DHRS4 or CBR1 or CBR3 | 9694844
MAR01147 | 5-oxo-6-trans-LTB4 + H+ + NADPH ⇌ 6-trans-LTB4 + NADP+ | mitochondria | 1.1.1.184 | DHRS4 or CBR1 or CBR3 | 9694844
MAR01148 | 5-oxo-6-trans-LTB4 + H+ + NADPH ⇌ 6-trans-LTB4 + NADP+ | peroxisome | 1.1.1.184 | DHRS4 or CBR1 or CBR3 | 9694844
MAR01149 | 5-oxo-6-trans-LTB4 + H+ + NADPH ⇌ 6,7-dihydro-5-oxo-LTB4 + NADP+ | cytosol | - | CYP3A43 or CYP2D6 or CYP3A5 or CYP2C18 or CYP2E1 or CYP2J2 or CYP19A1 or CYP1B1 or CYP2C9 or CYP2C8 or CYP1A1 or CYP1A2 or CYP4B1 or CYP2U1 or CYP3A4 or CYP3A7 or CYP2S1 or CYP4F11 or CYP4Z1 or CYP4F12 or CYP4X1 or CYP4F8 or CYP2B6 or CYP2F1 or CYP2A13 or CYP2A7 or CYP2A6 or CYP3A7-CYP3A51P | -
MAR01153 | 6,7-dihydro-5-oxo-LTB4 + H+ + NADPH ⇌ 6,7-dihydro-LTB4 + NADP+ | cytosol | 1.14.14.1 | CYP3A43 or CYP2D6 or CYP3A5 or CYP2C18 or CYP2E1 or CYP2J2 or CYP19A1 or CYP1B1 or CYP2C9 or CYP2C8 or CYP1A1 or CYP1A2 or CYP4B1 or CYP2U1 or CYP3A4 or CYP3A7 or CYP2C19 or CYP2S1 or CYP4F11 or CYP4Z1 or CYP4F12 or CYP4X1 or CYP4F8 or CYP2B6 or CYP2F1 or CYP2A13 or CYP2A7 or CYP2A6 or CYP3A7-CYP3A51P | 9694844
MAR01157 | 5-oxo-12(R)-hydroxy-eicosa-(8E,10E,14Z)-trienoyl-CoA + AMP + PPi ⇌ 6,7-dihydro-5-oxo-LTB4 + ATP + CoA | cytosol | 6.2.1.3 | ACSL4 or ACSBG1 or ACSL3 or ACSBG2 or SLC27A2 or ACSL1 or ACSL6 or ACSL5 or MEIKIN | 9784915
MAR01150 | 5-oxo-6-trans-LTB4 + H+ + NADPH ⇌ 6,7-dihydro-5-oxo-LTB4 + NADP+ | mitochondria | - | CYP3A43 or CYP2D6 or CYP3A5 or CYP2C18 or CYP2E1 or CYP2J2 or CYP19A1 or CYP1B1 or CYP2C9 or CYP2C8 or CYP1A1 or CYP1A2 or CYP4B1 or CYP2U1 or CYP3A4 or CYP3A7 or CYP2S1 or CYP4F11 or CYP4Z1 or CYP4F12 or CYP4X1 or CYP4F8 or CYP2B6 or CYP2F1 or CYP2A13 or CYP2A7 or CYP2A6 or CYP3A7-CYP3A51P | -
MAR01154 | 6,7-dihydro-5-oxo-LTB4 + H+ + NADPH ⇌ 6,7-dihydro-LTB4 + NADP+ | mitochondria | 1.14.14.1 | CYP3A43 or CYP2D6 or CYP3A5 or CYP2C18 or CYP2E1 or CYP2J2 or CYP19A1 or CYP1B1 or CYP2C9 or CYP2C8 or CYP1A1 or CYP1A2 or CYP4B1 or CYP2U1 or CYP3A4 or CYP3A7 or CYP2C19 or CYP2S1 or CYP4F11 or CYP4Z1 or CYP4F12 or CYP4X1 or CYP4F8 or CYP2B6 or CYP2F1 or CYP2A13 or CYP2A7 or CYP2A6 or CYP3A7-CYP3A51P | 9694844
MAR01151 | 5-oxo-6-trans-LTB4 + H+ + NADPH ⇌ 6,7-dihydro-5-oxo-LTB4 + NADP+ | endoplasmic reticulum | - | CYP3A43 or CYP2D6 or CYP3A5 or CYP2C18 or CYP2E1 or CYP2J2 or CYP19A1 or CYP1B1 or CYP2C9 or CYP2C8 or CYP1A1 or CYP1A2 or CYP4B1 or CYP2U1 or CYP3A4 or CYP3A7 or CYP2S1 or CYP4F11 or CYP4Z1 or CYP4F12 or CYP4X1 or CYP4F8 or CYP2B6 or CYP2F1 or CYP2A13 or CYP2A7 or CYP2A6 or CYP3A7-CYP3A51P | -
MAR01155 | 6,7-dihydro-5-oxo-LTB4 + H+ + NADPH ⇌ 6,7-dihydro-LTB4 + NADP+ | endoplasmic reticulum | 1.14.14.1 | CYP3A43 or CYP2D6 or CYP3A5 or CYP2C18 or CYP2E1 or CYP2J2 or CYP19A1 or CYP1B1 or CYP2C9 or CYP2C8 or CYP1A1 or CYP1A2 or CYP4B1 or CYP2U1 or CYP3A4 or CYP3A7 or CYP2C19 or CYP2S1 or CYP4F11 or CYP4Z1 or CYP4F12 or CYP4X1 or CYP4F8 or CYP2B6 or CYP2F1 or CYP2A13 or CYP2A7 or CYP2A6 or CYP3A7-CYP3A51P | 9694844
MAR01152 | 5-oxo-6-trans-LTB4 + H+ + NADPH ⇌ 6,7-dihydro-5-oxo-LTB4 + NADP+ | peroxisome | - | CYP3A43 or CYP2D6 or CYP3A5 or CYP2C18 or CYP2E1 or CYP2J2 or CYP19A1 or CYP1B1 or CYP2C9 or CYP2C8 or CYP1A1 or CYP1A2 or CYP4B1 or CYP2U1 or CYP3A4 or CYP3A7 or CYP2S1 or CYP4F11 or CYP4Z1 or CYP4F12 or CYP4X1 or CYP4F8 or CYP2B6 or CYP2F1 or CYP2A13 or CYP2A7 or CYP2A6 or CYP3A7-CYP3A51P | -
MAR01156 | 6,7-dihydro-5-oxo-LTB4 + H+ + NADPH ⇌ 6,7-dihydro-LTB4 + NADP+ | peroxisome | 1.14.14.1 | CYP3A43 or CYP2D6 or CYP3A5 or CYP2C18 or CYP2E1 or CYP2J2 or CYP19A1 or CYP1B1 or CYP2C9 or CYP2C8 or CYP1A1 or CYP1A2 or CYP4B1 or CYP2U1 or CYP3A4 or CYP3A7 or CYP2C19 or CYP2S1 or CYP4F11 or CYP4Z1 or CYP4F12 or CYP4X1 or CYP4F8 or CYP2B6 or CYP2F1 or CYP2A13 or CYP2A7 or CYP2A6 or CYP3A7-CYP3A51P | 9694844
MAR01158 | 5-oxo-12(R)-hydroxy-eicosa-(8E,10E,14Z)-trienoyl-CoA + AMP + PPi → 6,7-dihydro-5-oxo-LTB4 + ATP + CoA | mitochondria | 6.2.1.3 | ACSL4 or ACSBG1 or ACSL3 or ACSBG2 or SLC27A2 or ACSL1 or ACSL6 or ACSL5 or MEIKIN | 9784915 Closed in the default model.
MAR01159 | 5-oxo-12(R)-hydroxy-eicosa-(8E,10E,14Z)-trienoyl-CoA + AMP + PPi → 6,7-dihydro-5-oxo-LTB4 + ATP + CoA | endoplasmic reticulum | 6.2.1.3 | ACSL4 or ACSBG1 or ACSL3 or ACSBG2 or SLC27A2 or ACSL1 or ACSL6 or ACSL5 or MEIKIN | 9784915 Closed in the default model.
MAR01160 | 5-oxo-12(R)-hydroxy-eicosa-(8E,10E,14Z)-trienoyl-CoA + AMP + PPi → 6,7-dihydro-5-oxo-LTB4 + ATP + CoA | peroxisome | 6.2.1.3 | ACSL4 or ACSBG1 or ACSL3 or ACSBG2 or SLC27A2 or ACSL1 or ACSL6 or ACSL5 or MEIKIN | 9784915 Closed in the default model.
MAR01161 | 5-oxo-12(R)-hydroxy-eicosa-(8E,10E,14Z)-trienoyl-CoA + O2 → 5-oxo-12(R)-hydroxy-eicosa-(2E,8E,10E,14Z)-tetraenoyl-CoA + H2O2 | mitochondria | 1.3.3.6 | ACOX3 or ACOX1 | 7649996
MAR01163 | 5-oxo-12(R)-hydroxy-eicosa-(2E,8E,10E,14Z)-tetraenoyl-CoA + H2O → 3(S),12(R)-dihydroxy-5-oxo-eicosa-(8E,10E,14Z)-trienoyl-CoA | mitochondria | 4.2.1.17 | HADHA and EHHADH and ECHS1 | 7649996
MAR01165 | 3(S),12(R)-dihydroxy-5-oxo-eicosa-(8E,10E,14Z)-trienoyl-CoA + NAD+ → 3,5-dioxo-12(R)-hydroxy-eicosa-(8E,10E,14Z)-trienoyl-CoA + H+ + NADH | mitochondria | 1.1.1.35, 1.1.1.211 | HSD17B10 and HADHA and HADH | 7649996
MAR01167 | 3,5-dioxo-12(R)-hydroxy-eicosa-(8E,10E,14Z)-trienoyl-CoA + CoA → 3-oxo-10(R)-hydroxy-octadeca-(6E,8E,12Z)-trienoyl-CoA + acetyl-CoA | mitochondria | 2.3.1.16, 1.1.1.211 | HADHA and HADHB and ACAA2 | 7649996
MAR01170 | 3-oxo-10(R)-hydroxy-octadeca-(6E,8E,12Z)-trienoyl-CoA + H2O → 3-oxo-10(R)-hydroxy-octadeca-(6E,8E,12Z)-trienoate + CoA + H+ | mitochondria | 3.1.2.2 | ACOT7 or ACOT2 or BAAT or ACOT4 or ACOT1 or ACOT6 | 11673457
MAR01162 | 5-oxo-12(R)-hydroxy-eicosa-(8E,10E,14Z)-trienoyl-CoA + O2 → 5-oxo-12(R)-hydroxy-eicosa-(2E,8E,10E,14Z)-tetraenoyl-CoA + H2O2 | peroxisome | 1.3.3.6 | ACOX3 or ACOX1 | 7649996
MAR01164 | 5-oxo-12(R)-hydroxy-eicosa-(2E,8E,10E,14Z)-tetraenoyl-CoA + H2O → 3(S),12(R)-dihydroxy-5-oxo-eicosa-(8E,10E,14Z)-trienoyl-CoA | peroxisome | 4.2.1.17 | HADHA and EHHADH and ECI1 and ECI2 | 7649996
MAR01166 | 3(S),12(R)-dihydroxy-5-oxo-eicosa-(8E,10E,14Z)-trienoyl-CoA + NAD+ → 3,5-dioxo-12(R)-hydroxy-eicosa-(8E,10E,14Z)-trienoyl-CoA + H+ + NADH | peroxisome | 1.1.1.35, 1.1.1.211 | ACAA1 and EHHADH and HSD17B4 | 7649996
MAR01168 | 3,5-dioxo-12(R)-hydroxy-eicosa-(8E,10E,14Z)-trienoyl-CoA + CoA → 3-oxo-10(R)-hydroxy-octadeca-(6E,8E,12Z)-trienoyl-CoA + acetyl-CoA | peroxisome | 2.3.1.16 | ACAA1 and MYO5B | 7649996
MAR01171 | 3-oxo-10(R)-hydroxy-octadeca-(6E,8E,12Z)-trienoyl-CoA + H2O → 3-oxo-10(R)-hydroxy-octadeca-(6E,8E,12Z)-trienoate + CoA + H+ | peroxisome | 3.1.2.2 | ACOT7 or ACOT2 or BAAT or ACOT4 or ACOT1 or ACOT6 | 11673457
MAR01186 | 5-oxo-(6E)-12-epi-LTB4 ⇌ 5-oxo-12-HETE | cytosol | - | - | 1326548, 7929234
MAR01190 | 5-oxo-(6E)-12-epi-LTB4 + H+ + NADPH ⇌ 6-trans-12-epi-LTB4 + NADP+ | cytosol | 1.1.1.184 | DHRS4 or CBR1 or CBR3 | 9694844
MAR01191 | 5-oxo-(6E)-12-epi-LTB4 + H+ + NADPH ⇌ 6-trans-12-epi-LTB4 + NADP+ | mitochondria | 1.1.1.184 | DHRS4 or CBR1 or CBR3 | 9694844
MAR01192 | 5-oxo-(6E)-12-epi-LTB4 + H+ + NADPH ⇌ 6-trans-12-epi-LTB4 + NADP+ | peroxisome | 1.1.1.184 | DHRS4 or CBR1 or CBR3 | 9694844
MAR01193 | 5-oxo-(6E)-12-epi-LTB4 + H+ + NADPH ⇌ 6,7-dihydro-5-oxo-12-epi-LTB4 + NADP+ | cytosol | 1.14.14.1 | CYP3A43 or CYP2D6 or CYP3A5 or CYP2C18 or CYP2E1 or CYP2J2 or CYP19A1 or CYP1B1 or CYP2C9 or CYP2C8 or CYP1A1 or CYP1A2 or CYP4B1 or CYP2U1 or CYP3A4 or CYP3A7 or CYP2C19 or CYP2S1 or CYP4F11 or CYP4Z1 or CYP4F12 or CYP4X1 or CYP4F8 or CYP2B6 or CYP2F1 or CYP2A13 or CYP2A7 or CYP2A6 or CYP3A7-CYP3A51P | 9694844
MAR01197 | 6,7-dihydro-12-epi-LTB4 + NADP+ ⇌ 6,7-dihydro-5-oxo-12-epi-LTB4 + H+ + NADPH | cytosol | - | - | -
MAR01200 | 5-oxo-12(S)-hydroxy-eicosa-(8E,10E,14Z)-trienoyl-CoA + AMP + PPi ⇌ 6,7-dihydro-5-oxo-12-epi-LTB4 + ATP + CoA | cytosol | 6.2.1.3 | ACSL4 or ACSBG1 or ACSL3 or ACSBG2 or SLC27A2 or ACSL1 or ACSL6 or ACSL5 or MEIKIN | 9784915
MAR01194 | 5-oxo-(6E)-12-epi-LTB4 + H+ + NADPH ⇌ 6,7-dihydro-5-oxo-12-epi-LTB4 + NADP+ | mitochondria | 1.14.14.1 | CYP3A43 or CYP2D6 or CYP3A5 or CYP2C18 or CYP2E1 or CYP2J2 or CYP19A1 or CYP1B1 or CYP2C9 or CYP2C8 or CYP1A1 or CYP1A2 or CYP4B1 or CYP2U1 or CYP3A4 or CYP3A7 or CYP2C19 or CYP2S1 or CYP4F11 or CYP4Z1 or CYP4F12 or CYP4X1 or CYP4F8 or CYP2B6 or CYP2F1 or CYP2A13 or CYP2A7 or CYP2A6 or CYP3A7-CYP3A51P | 9694844
MAR01198 | 6,7-dihydro-12-epi-LTB4 + NADP+ ⇌ 6,7-dihydro-5-oxo-12-epi-LTB4 + H+ + NADPH | mitochondria | - | - | -
MAR01201 | 5-oxo-12(S)-hydroxy-eicosa-(8E,10E,14Z)-trienoyl-CoA + AMP + PPi ⇌ 6,7-dihydro-5-oxo-12-epi-LTB4 + ATP + CoA | mitochondria | 6.2.1.3 | ACSL4 or ACSBG1 or ACSL3 or ACSBG2 or SLC27A2 or ACSL1 or ACSL6 or ACSL5 or MEIKIN | 9784915
MAR01195 | 5-oxo-(6E)-12-epi-LTB4 + H+ + NADPH ⇌ 6,7-dihydro-5-oxo-12-epi-LTB4 + NADP+ | endoplasmic reticulum | 1.14.14.1 | CYP3A43 or CYP2D6 or CYP3A5 or CYP2C18 or CYP2E1 or CYP2J2 or CYP19A1 or CYP1B1 or CYP2C9 or CYP2C8 or CYP1A1 or CYP1A2 or CYP4B1 or CYP2U1 or CYP3A4 or CYP3A7 or CYP2C19 or CYP2S1 or CYP4F11 or CYP4Z1 or CYP4F12 or CYP4X1 or CYP4F8 or CYP2B6 or CYP2F1 or CYP2A13 or CYP2A7 or CYP2A6 or CYP3A7-CYP3A51P | 9694844
MAR01202 | 5-oxo-12(S)-hydroxy-eicosa-(8E,10E,14Z)-trienoyl-CoA + AMP + PPi ⇌ 6,7-dihydro-5-oxo-12-epi-LTB4 + ATP + CoA | endoplasmic reticulum | 6.2.1.3 | ACSL4 or ACSBG1 or ACSL3 or ACSBG2 or SLC27A2 or ACSL1 or ACSL6 or ACSL5 or MEIKIN | 9784915
MAR01196 | 5-oxo-(6E)-12-epi-LTB4 + H+ + NADPH ⇌ 6,7-dihydro-5-oxo-12-epi-LTB4 + NADP+ | peroxisome | 1.14.14.1 | CYP3A43 or CYP2D6 or CYP3A5 or CYP2C18 or CYP2E1 or CYP2J2 or CYP19A1 or CYP1B1 or CYP2C9 or CYP2C8 or CYP1A1 or CYP1A2 or CYP4B1 or CYP2U1 or CYP3A4 or CYP3A7 or CYP2C19 or CYP2S1 or CYP4F11 or CYP4Z1 or CYP4F12 or CYP4X1 or CYP4F8 or CYP2B6 or CYP2F1 or CYP2A13 or CYP2A7 or CYP2A6 or CYP3A7-CYP3A51P | 9694844
MAR01199 | 6,7-dihydro-12-epi-LTB4 + NADP+ ⇌ 6,7-dihydro-5-oxo-12-epi-LTB4 + H+ + NADPH | peroxisome | - | - | -
MAR01203 | 5-oxo-12(S)-hydroxy-eicosa-(8E,10E,14Z)-trienoyl-CoA + AMP + PPi ⇌ 6,7-dihydro-5-oxo-12-epi-LTB4 + ATP + CoA | peroxisome | 6.2.1.3 | ACSL4 or ACSBG1 or ACSL3 or ACSBG2 or SLC27A2 or ACSL1 or ACSL6 or ACSL5 or MEIKIN | 9784915
MAR01204 | 5-oxo-12(S)-hydroxy-eicosa-(8E,10E,14Z)-trienoyl-CoA + O2 → 5-oxo-12(S)-hydroxy-eicosa-(2E,8E,10E,14Z)-tetraenoyl-CoA + H2O2 | mitochondria | 1.3.3.6 | ACOX3 or ACOX1 | 7649996
MAR01206 | 5-oxo-12(S)-hydroxy-eicosa-(2E,8E,10E,14Z)-tetraenoyl-CoA + H2O → 3(S),12(S)-dihydroxy-5-oxo-eicosa-(8E,10E,14Z)-trienoyl-CoA | mitochondria | 4.2.1.17 | HADHA and EHHADH and ECHS1 | 7649996
MAR01208 | 3(S),12(S)-dihydroxy-5-oxo-eicosa-(8E,10E,14Z)-trienoyl-CoA + NAD+ → 3,5-dioxo-12(S)-hydroxy-eicosa-(8E,10E,14Z)-trienoyl-CoA + H+ + NADH | mitochondria | 1.1.1.35, 1.1.1.211 | HSD17B10 and HADHA and HADH | 7649996
MAR01210 | 3,5-dioxo-12(S)-hydroxy-eicosa-(8E,10E,14Z)-trienoyl-CoA + CoA → 3-oxo-10(S)-hydroxy-octadeca-(6E,8E,12Z)-trienoyl-CoA + acetyl-CoA | mitochondria | 2.3.1.16, 1.1.1.211 | HADHA and HADHB and ACAA2 | 7649996
MAR01212 | 3-oxo-10(S)-hydroxy-octadeca-(6E,8E,12Z)-trienoyl-CoA + H2O → 3-oxo-10(S)-hydroxy-octadeca-(6E,8E,12Z)-trienoate + CoA + H+ | mitochondria | 3.1.2.2 | ACOT7 or ACOT2 or BAAT or ACOT4 or ACOT1 or ACOT6 | 11673457
MAR01205 | 5-oxo-12(S)-hydroxy-eicosa-(8E,10E,14Z)-trienoyl-CoA + O2 → 5-oxo-12(S)-hydroxy-eicosa-(2E,8E,10E,14Z)-tetraenoyl-CoA + H2O2 | peroxisome | 1.3.3.6 | ACOX3 or ACOX1 | 7649996
MAR01207 | 5-oxo-12(S)-hydroxy-eicosa-(2E,8E,10E,14Z)-tetraenoyl-CoA + H2O → 3(S),12(S)-dihydroxy-5-oxo-eicosa-(8E,10E,14Z)-trienoyl-CoA | peroxisome | 4.2.1.17 | HADHA and EHHADH and ECI1 and ECI2 | 7649996
MAR01209 | 3(S),12(S)-dihydroxy-5-oxo-eicosa-(8E,10E,14Z)-trienoyl-CoA + NAD+ → 3,5-dioxo-12(S)-hydroxy-eicosa-(8E,10E,14Z)-trienoyl-CoA + H+ + NADH | peroxisome | 1.1.1.35, 1.1.1.211 | ACAA1 and EHHADH and HSD17B4 | 7649996
MAR01211 | 3,5-dioxo-12(S)-hydroxy-eicosa-(8E,10E,14Z)-trienoyl-CoA + CoA → 3-oxo-10(S)-hydroxy-octadeca-(6E,8E,12Z)-trienoyl-CoA + acetyl-CoA | peroxisome | 2.3.1.16 | ACAA1 and MYO5B | 7649996
MAR01213 | 3-oxo-10(S)-hydroxy-octadeca-(6E,8E,12Z)-trienoyl-CoA + H2O → 3-oxo-10(S)-hydroxy-octadeca-(6E,8E,12Z)-trienoate + CoA + H+ | peroxisome | 3.1.2.2 | ACOT7 or ACOT2 or BAAT or ACOT4 or ACOT1 or ACOT6 | 11673457
MAR01245 | 20-COOH-10,11-dihydro-LTB4 + NADP+ → 20-COOH-LTB4 + H+ + NADPH | mitochondria | 1.1.1.184 | DHRS4 or CBR1 or CBR3 | 9862787, 8847485
MAR01247 | 20-COOH-LTB4 + CoA + FAD + H2O + NAD+ → 18-COOH-LTB4 + acetyl-CoA + FADH2 + H+ + NADH | mitochondria | - | - | -
MAR01249 | 20-COOH-LTB4 + ATP + CoA ⇌ 20-CoA-20-oxo-LTB4 + AMP + PPi | mitochondria | 6.2.1.3 | ACSL4 or ACSBG1 or ACSL3 or ACSBG2 or SLC27A2 or ACSL1 or ACSL6 or ACSL5 or MEIKIN | 9784915
MAR01253 | 20-CoA-20-oxo-LTB4 + O2 → (18E)-20-oxo-20-CoA-LTB4 + H2O2 | mitochondria | 1.3.3.6 | ACOX3 or ACOX1 | 12054595
MAR01255 | (18E)-20-oxo-20-CoA-LTB4 + H2O → 20-CoA-20-oxo-18r-hydroxy-LTB4 | mitochondria | 4.2.1.17 | HADHA and EHHADH and ECHS1 | 12054595
MAR01257 | 20-CoA-20-oxo-18r-hydroxy-LTB4 + NAD+ → 18,20-dioxo-20-CoA-LTB4 + H+ + NADH | mitochondria | 1.1.1.35, 1.1.1.211 | HSD17B10 and HADHA and HADH | 12054595
MAR01259 | 18,20-dioxo-20-CoA-LTB4 + CoA → 18-CoA-18-oxo-dinor-LTB4 + acetyl-CoA | mitochondria | 2.3.1.16, 1.1.1.211 | HADHA and HADHB and ACAA2 | 12054595
MAR01261 | 18-CoA-18-oxo-dinor-LTB4 + H2O → CoA + H+ + omega-carboxy-trinor-LTB4 | mitochondria | 3.1.2.2 | ACOT7 or ACOT2 or BAAT or ACOT4 or ACOT1 or ACOT6 | 11673457
MAR01246 | 20-COOH-10,11-dihydro-LTB4 + NADP+ → 20-COOH-LTB4 + H+ + NADPH | peroxisome | 1.1.1.184 | DHRS4 or CBR1 or CBR3 | 9862787, 8847485
MAR01251 | 20-COOH-LTB4 + ATP + CoA ⇌ 20-CoA-20-oxo-LTB4 + AMP + PPi | peroxisome | 6.2.1.3 | ACSL4 or ACSBG1 or ACSL3 or ACSBG2 or SLC27A2 or ACSL1 or ACSL6 or ACSL5 or MEIKIN | 9784915
MAR01254 | 20-CoA-20-oxo-LTB4 + O2 → (18E)-20-oxo-20-CoA-LTB4 + H2O2 | peroxisome | 1.3.3.6 | ACOX3 or ACOX1 | 12054595
MAR01256 | (18E)-20-oxo-20-CoA-LTB4 + H2O → 20-CoA-20-oxo-18r-hydroxy-LTB4 | peroxisome | 4.2.1.17 | HADHA and EHHADH and ECI1 and ECI2 | 12054595
MAR01258 | 20-CoA-20-oxo-18r-hydroxy-LTB4 + NAD+ → 18,20-dioxo-20-CoA-LTB4 + H+ + NADH | peroxisome | 1.1.1.35, 1.1.1.211 | ACAA1 and EHHADH and HSD17B4 | 12054595
MAR01260 | 18,20-dioxo-20-CoA-LTB4 + CoA → 18-CoA-18-oxo-dinor-LTB4 + acetyl-CoA | peroxisome | 2.3.1.16 | ACAA1 and MYO5B | 12054595
MAR01262 | 18-CoA-18-oxo-dinor-LTB4 + H2O → CoA + H+ + omega-carboxy-trinor-LTB4 | peroxisome | 3.1.2.2 | ACOT7 or ACOT2 or BAAT or ACOT4 or ACOT1 or ACOT6 | 11673457
MAR01250 | 20-COOH-LTB4 + ATP + CoA → 20-CoA-20-oxo-LTB4 + AMP + PPi | endoplasmic reticulum | 6.2.1.3 | ACSL4 or ACSBG1 or ACSL3 or ACSBG2 or SLC27A2 or ACSL1 or ACSL6 or ACSL5 or MEIKIN | 9784915 Closed in the default model.
MAR01265 | 10,11-dihydro-LTB4-CoA + AMP + PPi → 10,11-dihydro-LTB4 + ATP + CoA | endoplasmic reticulum | 6.2.1.3 | ACSL4 or ACSBG1 or ACSL3 or ACSBG2 or SLC27A2 or ACSL1 or ACSL6 or ACSL5 or MEIKIN | 9784915 Closed in the default model.
MAR01235 | 10,11-dihydro-LTB4 + H+ + NADPH + O2 → 20-OH-10,11-dihydro-LTB4 + H2O + NADP+ | endoplasmic reticulum | 1.14.13.30 | CYP4F11 or CYP4F22 or CYP4F2 or CYP4F8 or CYP4F3 | 9862787, 8244977 Closed in the default model.
MAR01237 | 20-OH-10,11-dihydro-LTB4 + H+ + NADPH + O2 → 10,11-dihydro-20-dihydroxy-LTB4 + H2O + NADP+ | endoplasmic reticulum | 1.14.13.30 | CYP4F11 or CYP4F22 or CYP4F2 or CYP4F8 or CYP4F3 | 9862787, 8244977 Closed in the default model.
MAR01239 | 10,11-dihydro-20-dihydroxy-LTB4 + H+ + NADPH + O2 → 10,11-dihydro-20-trihydroxy-LTB4 + H2O + NADP+ | endoplasmic reticulum | 1.14.13.30 | CYP4F11 or CYP4F22 or CYP4F2 or CYP4F8 or CYP4F3 | 9862787, 8244977 Closed in the default model.
MAR01270 | 10,11-dihydro-LTB4-CoA + O2 → 5(S),12(R)-dihydroxy-eicosa-2,8-trans-6,14-cis-tetraenoyl-CoA + H2O2 | mitochondria | 1.3.3.6 | ACOX3 or ACOX1 | 11368003, 9862787
MAR01272 | 5(S),12(R)-dihydroxy-eicosa-2,8-trans-6,14-cis-tetraenoyl-CoA + H2O → 3(S),5(S),12(R)-trihydroxy-eicosa-8-trans-6,14-cis-trienoyl-CoA | mitochondria | 4.2.1.17 | HADHA and EHHADH and ECHS1 | 11368003, 9862787
MAR01274 | 3(S),5(S),12(R)-trihydroxy-eicosa-8-trans-6,14-cis-trienoyl-CoA + NAD+ → 3-oxo-5(S),12(R)-dihydroxy-eicosa-8-trans-6,14-cis-trienoyl-CoA + H+ + NADH | mitochondria | 1.1.1.35, 1.1.1.211 | HSD17B10 and HADHA and HADH | 11368003, 9862787
MAR01276 | 3-oxo-5(S),12(R)-dihydroxy-eicosa-8-trans-6,14-cis-trienoyl-CoA + CoA → 3(S),10(R)-OH-octadeca-6-trans-4,12-cis-trienoyl-CoA + acetyl-CoA | mitochondria | 2.3.1.16, 1.1.1.211 | HADHA and HADHB and ACAA2 | 9862787, 11368003
MAR01278 | 3(S),10(R)-OH-octadeca-6-trans-4,12-cis-trienoyl-CoA + H2O → 3(S),10(R)-OH-octadeca-6-trans-4,12-cis-trienoate + CoA + H+ | mitochondria | 3.1.2.2 | ACOT7 or ACOT2 or BAAT or ACOT4 or ACOT1 or ACOT6 | 11673457
MAR01271 | 10,11-dihydro-LTB4-CoA + O2 → 5(S),12(R)-dihydroxy-eicosa-2,8-trans-6,14-cis-tetraenoyl-CoA + H2O2 | peroxisome | 1.3.3.6 | ACOX3 or ACOX1 | 11368003, 9862787
MAR01273 | 5(S),12(R)-dihydroxy-eicosa-2,8-trans-6,14-cis-tetraenoyl-CoA + H2O → 3(S),5(S),12(R)-trihydroxy-eicosa-8-trans-6,14-cis-trienoyl-CoA | peroxisome | 4.2.1.17 | HADHA and EHHADH and ECI1 and ECI2 | 11368003, 9862787
MAR01275 | 3(S),5(S),12(R)-trihydroxy-eicosa-8-trans-6,14-cis-trienoyl-CoA + NAD+ → 3-oxo-5(S),12(R)-dihydroxy-eicosa-8-trans-6,14-cis-trienoyl-CoA + H+ + NADH | peroxisome | 1.1.1.35, 1.1.1.211 | ACAA1 and EHHADH and HSD17B4 | 11368003, 9862787
MAR01277 | 3-oxo-5(S),12(R)-dihydroxy-eicosa-8-trans-6,14-cis-trienoyl-CoA + CoA → 3(S),10(R)-OH-octadeca-6-trans-4,12-cis-trienoyl-CoA + acetyl-CoA | peroxisome | 2.3.1.16 | ACAA1 and MYO5B | 9862787, 11368003
MAR01279 | 3(S),10(R)-OH-octadeca-6-trans-4,12-cis-trienoyl-CoA + H2O → 3(S),10(R)-OH-octadeca-6-trans-4,12-cis-trienoate + CoA + H+ | peroxisome | 3.1.2.2 | ACOT7 or ACOT2 or BAAT or ACOT4 or ACOT1 or ACOT6 | 11673457
MAR01285 | 10,11-dihydro-12-epi-LTB4 → 10,11-dihydro-LTB4 | cytosol | - | - | 9862787, 8244977 Closed in the default model.
MAR01287 | H+ + leukotriene E4 + NADPH + O2 → 20-hydroxy-LTE4 + H2O + NADP+ | peroxisome | 1.14.13.34 | - | 12054595
MAR01288 | 20-hydroxy-LTE4 + NAD+ → 20-oxo-LTE4 + H+ + NADH | peroxisome | 1.1.1.1 | ADHFE1 or ADH6 or ADH1A or ADH7 or ADH1B or ADH5 or ADH4 or ADH1C | 12054595
MAR01289 | 20-oxo-LTE4 + H2O + NAD+ → 20-COOH-LTE4 + 2 H+ + NADH | peroxisome | 1.2.1.3 | ALDH3A2 or ALDH2 or ALDH1B1 or ALDH9A1 or ALDH7A1 | 12054595
MAR01290 | 20-COOH-LTE4-CoA + AMP + PPi ⇌ 20-COOH-LTE4 + ATP + CoA | peroxisome | 6.2.1.3 | ACSL4 or ACSBG1 or ACSL3 or ACSBG2 or SLC27A2 or ACSL1 or ACSL6 or ACSL5 or MEIKIN | 9784915
MAR01291 | 20-COOH-LTE4-CoA + O2 → (18E)-20-oxo-20-CoA-LTE4 + H2O2 | peroxisome | 1.3.3.6 | ACOX3 or ACOX1 | 12054595
MAR01292 | (18E)-20-oxo-20-CoA-LTE4 + H2O → 18(R)-hydroxy-20-oxo-20-CoA-LTE4 | peroxisome | 4.2.1.17 | HADHA and EHHADH and ECI1 and ECI2 | 12054595
MAR01293 | 18(R)-hydroxy-20-oxo-20-CoA-LTE4 + NAD+ → 20-COOH-18-oxo-LTE4-CoA + H+ + NADH | peroxisome | 1.1.1.35, 1.1.1.211 | ACAA1 and EHHADH and HSD17B4 | 12054595, 12054595
MAR01294 | 20-COOH-18-oxo-LTE4-CoA + CoA → acetyl-CoA + omega-COOH-dinor-LTE4-CoA | peroxisome | 2.3.1.16 | ACAA1 and MYO5B | 12054595
MAR01295 | 18-COOH-LTE4 + CoA + H+ ⇌ H2O + omega-COOH-dinor-LTE4-CoA | peroxisome | 3.1.2.2 | ACOT7 or ACOT2 or BAAT or ACOT4 or ACOT1 or ACOT6 | 11673457
MAR01296 | O2 + omega-COOH-dinor-LTE4-CoA → 18-COOH-(16E)-dinor-LTE5-CoA + H2O2 | peroxisome | 1.3.3.6 | ACAA1 or ACOX3 or ACOX1 or ACOX2 | 12054595
MAR01297 | 18-COOH-(15E)-dinor-LTE4-CoA + NADP+ ⇌ 18-COOH-(16E)-dinor-LTE5-CoA + H+ + NADPH | peroxisome | 1.3.1.34 | DECR1 or DECR2 | 12054595
MAR01298 | 16e-18-oxo-18-CoA-dinor-LTE4 ⇌ 18-COOH-(15E)-dinor-LTE4-CoA | peroxisome | 5.3.3.8 | HADHA and EHHADH and ECI1 and ECI2 | 12054595
MAR01299 | 16e-18-oxo-18-CoA-dinor-LTE4 + H2O → 16(S)-hydroxy-18-oxo-18-CoA-LTE4 | peroxisome | 4.2.1.17 | HADHA and EHHADH and ECI1 and ECI2 | 12054595
MAR01300 | 16(S)-hydroxy-18-oxo-18-CoA-LTE4 + NAD+ → 16,18-oxo-18-CoA-dinor-LTE4 + H+ + NADH | peroxisome | 1.1.1.35, 1.1.1.211 | ACAA1 and EHHADH and HSD17B4 | 12054595, 12054595
MAR01301 | 16e-18-oxo-18-CoA-dinor-LTE4 + CoA + H2O → acetyl-CoA + 5 H+ + omega-COOH-tetranor-LTE3-CoA | peroxisome | 2.3.1.16 | ACAA1 and MYO5B | -
MAR01303 | 3 H+ + O2 + omega-COOH-tetranor-LTE3-CoA → (13E)-tetranor-16-oxo-16-CoA-LTE4 + H2O2 | peroxisome | 1.3.3.6 | ACOX3 or ACOX1 | -
MAR01304 | (13E)-tetranor-16-oxo-16-CoA-LTE4 + H2O → (13E)-tetranor-16-carboxy-LTE4 + CoA + H+ | peroxisome | 3.1.2.2 | ACOT7 or ACOT2 or BAAT or ACOT4 or ACOT1 or ACOT6 | 11673457

Genes: LTA4H, RNPEP, LTC4S, GGT5, GGT1, GGTLC2, GGT7, GGT2P, GGTLC1, GGT6, DPEP1, DPEP3, DPEP2, ZDHHC6, HHAT, LPCAT2, NAT14, SH3GLB1, ZDHHC8, PNPLA3, NAA10, PORCN, ZDHHC15, PLA2G15, ZDHHC2, YKT6, NAT9, NAA40, LPCAT3, NAA50, NAA60, LPGAT1, MBOAT7, PLAAT2, NAT10, ZDHHC4, ESCO1, MBOAT2, NAT8, LIPT1, LPCAT1, ZDHHC7, ZDHHC5, ZDHHC1, ZDHHC12, ZDHHC3, ZDHHC19, NAT16, ZDHHC16, ESCO2, MBOAT1, LCLAT1, NAA20, ZDHHC24, ZDHHC14, ZDHHC21, LPCAT4, ZDHHC13, ZDHHC22, MBOAT4, ZDHHC20, DGAT2L6, ZDHHC23, SATL1, ZDHHC17, ZDHHC9, ZDHHC11, GLYATL3, ZDHHC18, ZDHHC11B, NAA80, ALOX5, ALOX12, HPGD, HSD17B14, HSD3B7, DHRS2, HTATIP2, RDH10, MDH1B, RDH12, CBR4, CTBP1, RDH13, BDH2, HSD11B1L, SDR9C7, SDR16C5, HSD11B2, SDR42E2, SDR42E1, WWOX, AKR1C1, ADH5, AKR1B10, HSD17B11, AKR1C4, HSD17B8, AKR1B15, RDH14, DHRS4, CBR1, CBR3, CYP4F11, CYP4F22, CYP4F2, CYP4F8, CYP4F3, MGST1, GSTO2, GSTP1, MGST2, GSTT2, GSTZ1, GSTT2B, GSTM1, GSTM5, GSTM3, MGST3, PTGES, GSTO1, HPGDS, GSTM4, GSTA4, GSTA3, GSTA5, GSTK1, GSTM2, GSTA1, GSTA2, ADHFE1, ADH6, ADH1A, ADH7, ADH1B, ADH4, ADH1C, ALDH3A2, ALDH2, ALDH1B1, ALDH9A1, ALDH7A1, CYP3A43, CYP2D6, CYP3A5, CYP2C18, CYP2E1, CYP2J2, CYP19A1, CYP1B1, CYP2C9, CYP2C8, CYP1A1, CYP1A2, CYP4B1, CYP2U1, CYP3A4, CYP3A7, CYP2S1, CYP4Z1, CYP4F12, CYP4X1, CYP2B6, CYP2F1, CYP2A13, CYP2A7, CYP2A6, CYP3A7-CYP3A51P, CYP2C19, ACSL4, ACSBG1, ACSL3, ACSBG2, SLC27A2, ACSL1, ACSL6, ACSL5, MEIKIN, ACOX3, ACOX1, HADHA, EHHADH, ECHS1, ECI1, ECI2, HSD17B10, HADH, ACAA1, HSD17B4, HADHB, ACAA2, MYO5B, ACOT7, ACOT2, BAAT, ACOT4, ACOT1, ACOT6, PTGR1, HSD17B12, TECRL, ACOX2, DECR1, DECR2, GGTLC3